One subsystem of Model Exported from COBRA Toolbox (emilpaulitz/PCM), a genome-scale metabolic model of an organism or community that the file does not name: 13 reactions.

1. phylloquinone:oxidized-dithiothreitol oxidoreductase
   Dithiothreitol + Vitamin K1 epoxide → H2O, water + Oxidized dithiothreitol + Phylloquinone  (chloroplast)

2. 1,4-dihydroxy-2-naphthoyl-CoA hydrolase
   H2O, water + 1,4-Dihydroxy-2-naphthoyl-CoA → 4 H+, proton + 1,4-Dihydroxy-2-naphthoate + CoA  (chloroplast)

3. O-succinylbenzoate:CoA ligase (AMP-forming)
   Adenosine 5-triphosphate + 3 H+, proton + 2-Succinylbenzoate + CoA → Adenosine 5-monophosphate + Diphosphate, Pyrophosphate + 2-Succinylbenzoyl-CoA  (chloroplast)
   Note: Imported from aragem model, gpr from Uniprot

4. 4-(2-carboxyphenyl)-4-oxobutanoyl-CoA dehydratase (cyclizing)
   2-Succinylbenzoyl-CoA → H2O, water + 1,4-Dihydroxy-2-naphthoyl-CoA  (chloroplast)
   Note: Evidence and GPR from Uniprot or BRENDA

5. 1,4-dihydroxy-2-naphthoyl-CoA hydrolase (reversible)
   4 H+, proton + 1,4-Dihydroxy-2-naphthoate + CoA → H2O, water + 1,4-Dihydroxy-2-naphthoyl-CoA  (chloroplast)

6. 2-succinyl-5-enolpyruvyl-6-hydroxy-3-cyclohexene-1-carboxylate synthase
   alpha-Ketoglutarate, 2-Oxoglutarate + 2 H+, proton + Isochorismate → 2-Succinyl-5-enolpyruvyl-6-hydroxy-3-cyclohexene-1-carboxylate + CO2, carbon dioxide  (chloroplast)
   Note: Imported from aragem model, gpr from Uniprot

7. 2-succinyl-6-hydroxy-2,4-cyclohexadiene-1-carboxylate synthase
   2-Succinyl-5-enolpyruvyl-6-hydroxy-3-cyclohexene-1-carboxylate → Pyruvate + H+, proton + (1R,6R)-6-Hydroxy-2-succinylcyclohexa-2,4-diene-1-carboxylate  (chloroplast)
   Note: Imported from aragem model, gpr from Uniprot

8. dithiothreitol reductase; mechanism unknown; required forphylloquinone biosynthesis
   NADPH + H+, proton + Oxidized dithiothreitol → NADP+ + Dithiothreitol  (chloroplast)

9. (1R,6R)-6-hydroxy-2-succinylcyclohexa-2,4-diene-1-carboxylate hydrolyase (2-succinylbenzoate-forming)
   (1R,6R)-6-Hydroxy-2-succinylcyclohexa-2,4-diene-1-carboxylate → H2O, water + 2-Succinylbenzoate  (chloroplast)
   Note: Imported from aragem model, gpr from Uniprot

10. peptidyl-glutamate 4-carboxylase (2-methyl-3-phytyl-1,4-naphthoquinone-epoxidizing)
   O2, oxygen + Phylloquinol + Gla protein precursor + CO2, carbon dioxide → H2O, water + Vitamin K1 epoxide + Gla protein  (chloroplast)

11. recycling of Gla protein precursor; mechanism unknown; required for phylloquinone biosynthesis
   Gla protein → Gla protein precursor + CO2, carbon dioxide  (chloroplast)

12. R12254
   1,4-Dihydroxy-2-naphthoate → 2-Carboxy-1,4-naphthoquinone  (chloroplast)

13. (reversible)
   2-Carboxy-1,4-naphthoquinone → 1,4-Dihydroxy-2-naphthoate  (chloroplast)

Subsystem: Phylloquinone biosynthesis